Pathway: Monobactam biosynthesis - Candidatus Moranella endobia PCVAL
KEGG pathway meo00261
Organism: Candidatus Moranella endobia PCVAL (Prokaryotes > Bacteria > Enterobacteria > Moranella)
The steps and any description are KEGG's general ones. This genome's genes are matched to them by orthology.
Only part of this genome's gene assignments is listed here.
Class: Metabolism > Biosynthesis of other secondary metabolites

Monobactams are beta-lactam antibiotics containing a monocyclic beta-lactam nucleus, which is structurally different from penicillin and cephalosporin core structures with another fused ring. This diagram shows biosynthesis of nocardicin A, a naturally occurring monobactam, via the pentapeptide formed by condensation of L-4-hydroxyphenylglycine (L-pHPG), L-arginine and L-serine. Other naturally occurring monobactams are also shown but the biosynthetic pathway is not yet fully characterized. Sulfazecin and other 3-aminomonobactamic acid derivatives are derived from serine or threonine, and tabtoxinine-beta-lactam is a phytotoxin. Aztreonam, a synthetic monobactam originally isolated as SQ 26,180 from Chromobacterium violaceum, is the first clinically used monobactam.

Reactions
- Pyruvate + L-Aspartate 4-semialdehyde => (2S,4S)-4-Hydroxy-2,3,4,5-tetrahydrodipicolinate. L-Aspartate 4-semialdehyde + Pyruvate <=> (2S,4S)-4-Hydroxy-2,3,4,5-tetrahydrodipicolinate + H2O (R10147, EC 4.3.3.7). Catalysed by 4-hydroxy-tetrahydrodipicolinate synthase: dapA (MPC_347).
- (2S,4S)-4-Hydroxy-2,3,4,5-tetrahydrodipicolinate => 2,3,4,5-Tetrahydrodipicolinate. 2,3,4,5-Tetrahydrodipicolinate + NAD+ + H2O <=> (2S,4S)-4-Hydroxy-2,3,4,5-tetrahydrodipicolinate + NADH + H+ (R04198, EC 1.17.1.8). Catalysed by 4-hydroxy-tetrahydrodipicolinate reductase: dapB (MPC_390).
- (2S,4S)-4-Hydroxy-2,3,4,5-tetrahydrodipicolinate => 2,3,4,5-Tetrahydrodipicolinate. 2,3,4,5-Tetrahydrodipicolinate + NADP+ + H2O <=> (2S,4S)-4-Hydroxy-2,3,4,5-tetrahydrodipicolinate + NADPH + H+ (R04199, EC 1.17.1.8). Catalysed by 4-hydroxy-tetrahydrodipicolinate reductase: dapB.

Other genes on the map
- asd (MPC_009): aspartate-semialdehyde dehydrogenase [K00133; EC 1.2.1.11]
